Glycolysis / Gluconeogenesis in an organism or community that the file does not name
Subsystem of BF_BR (itsamit/BovineGut), a genome-scale metabolic model of an organism or community that the file does not name. It holds 36 reactions and 38 genes.
The model file names no subsystems; reactions are grouped by the subsystem or pathway that their identifiers have in BiGG, VMH, KEGG or MetaCyc, so a group may be only a fragment of its pathway.

reaction | equation | compartment | EC | gene rule | PMID
rxn00519_c0br: ITP oxaloacetate carboxy lyase adding ITP phosphoenolpyruvate forming | Oxaloacetate + ITP ⇌ Phosphoenolpyruvate + IDP + CO2 | c0br | 4.1.1.32 | fig|6666666.1104739.peg.712 | -
rxn00148_c0br: ATP pyruvate 2 O phosphotransferase | ATP + Pyruvate ⇌ ADP + Phosphoenolpyruvate + H+ | c0br | 2.7.1.40 | fig|6666666.1104739.peg.146 | -
rxn00459_c0br: 2 phospho D glycerate hydro lyase phosphoenolpyruvate forming | 2-Phospho-D-glycerate ⇌ H2O + Phosphoenolpyruvate | c0br | 4.2.1.11 | fig|6666666.1104739.peg.113 | -
rxn00781_c0br: D-Glyceraldehyde-3-phosphate:NAD+ oxidoreductase(phosphorylating) | NAD + Phosphate + Glyceraldehyde3-phosphate ⇌ 1,3-Bisphospho-D-glycerate + NADH + H+ | c0br | 1.2.1.12, 1.2.1.59 | fig|6666666.1104739.peg.550 | -
rxn01100_c0br: ATP:3-phospho-D-glycerate 1-phosphotransferase | ATP + 3-Phosphoglycerate ⇌ ADP + 1,3-Bisphospho-D-glycerate | c0br | 2.7.2.3 | fig|6666666.1104739.peg.390 | -
rxn00305_c0br: GTP oxaloacetate carboxy lyase adding GTPphosphoenolpyruvate forming | GTP + Oxaloacetate → CO2 + GDP + Phosphoenolpyruvate | c0br | 4.1.1.32 | fig|6666666.1104739.peg.712 | -
rxn00499_c0br: (S)-Lactate:NAD+ oxidoreductase | NAD + L-Lactate ⇌ NADH + Pyruvate + H+ | c0br | 1.1.1.27 | fig|6666666.1104739.peg.590 or fig|6666666.1104739.peg.590 | -
rxn00011_c0br: pyruvate thiamin diphosphate acetaldehydetransferase decarboxylating | Pyruvate + TPP + H+ → 2-Hydroxyethyl-ThPP + CO2 | c0br | 1.2.4.1, 2.2.1.6, 4.1.1.1 | (fig|6666666.1104739.peg.1572) and (fig|6666666.1104739.peg.1573) | -
rxn00747_c0br: D glyceraldehyde 3 phosphate aldose ketose isomerase | Glyceraldehyde3-phosphate ⇌ Glycerone-phosphate | c0br | 5.3.1.1 | fig|6666666.1104739.peg.391 | -
rxn01106_c0br: 2-Phospho-D-glycerate 2,3-phosphomutase | 2-Phospho-D-glycerate ⇌ 3-Phosphoglycerate | c0br | 5.4.2.1, 5.4.2.11, 5.4.2.12 | fig|6666666.1104739.peg.888 | -
rxn00543_c0br: Ethanol:NAD+ oxidoreductase | Ethanol + NAD ⇌ NADH + H+ + Acetaldehyde | c0br | 1.1.1.1, 1.1.1.71 | fig|6666666.1104739.peg.953 or fig|6666666.1104739.peg.953 | -
rxn00704_c0br: alpha-D-Glucose 1-phosphate 1,6-phosphomutase | Glucose-1-phosphate ⇌ D-glucose-6-phosphate | c0br | 5.4.2.2, 5.4.2.5 | fig|6666666.1104739.peg.905 or fig|6666666.1104739.peg.131 | -
rxn01977_c0br: alpha-D-Glucose 6-phosphate ketol-isomerase | D-glucose-6-phosphate ⇌ beta-D-Glucose 6-phosphate | c0br | 5.1.3.15, 5.3.1.9 | fig|6666666.1104739.peg.1931 | -
rxn02380_c0br: beta-D-Glucose 6-phosphate ketol-isomerase | beta-D-Glucose 6-phosphate ⇌ D-fructose-6-phosphate | c0br | 5.3.1.9 | fig|6666666.1104739.peg.1931 | -
rxn00247_c0bf: ATP oxaloacetate carboxy lyase transphosphorylatingphosphoenolpyruvate forming | Oxaloacetate + ATP → CO2 + Phosphoenolpyruvate + ADP | c0bf | 4.1.1.49 | fig|6666666.1032887.peg.2972 | -
rxn00519_c0bf: ITP oxaloacetate carboxy lyase adding ITP phosphoenolpyruvate forming | ITP + Oxaloacetate ⇌ IDP + CO2 + Phosphoenolpyruvate | c0bf | 4.1.1.32 | fig|6666666.1032887.peg.351 | -
rxn00148_c0bf: ATP pyruvate 2 O phosphotransferase | ATP + Pyruvate ⇌ ADP + Phosphoenolpyruvate + H+ | c0bf | 2.7.1.40 | fig|6666666.1032887.peg.3053 | -
rxn00459_c0bf: 2 phospho D glycerate hydro lyase phosphoenolpyruvate forming | 2-Phospho-D-glycerate ⇌ H2O + Phosphoenolpyruvate | c0bf | 4.2.1.11 | fig|6666666.1032887.peg.2130 | -
rxn00781_c0bf: D-Glyceraldehyde-3-phosphate:NAD+ oxidoreductase(phosphorylating) | NAD + Phosphate + Glyceraldehyde3-phosphate ⇌ 1,3-Bisphospho-D-glycerate + NADH + H+ | c0bf | 1.2.1.12, 1.2.1.59 | fig|6666666.1032887.peg.3739 | -
rxn01100_c0bf: ATP:3-phospho-D-glycerate 1-phosphotransferase | ATP + 3-Phosphoglycerate ⇌ ADP + 1,3-Bisphospho-D-glycerate | c0bf | 2.7.2.3 | fig|6666666.1032887.peg.3740 or fig|6666666.1032887.peg.2595 | -
rxn01216_c0bf: 3 phospho D glycerate 1 2 phosphomutase | H+ + 1,3-Bisphospho-D-glycerate ⇌ DPG | c0bf | 5.4.2.1, 5.4.2.4 | fig|6666666.1032887.peg.2827 | -
rxn00305_c0bf: GTP oxaloacetate carboxy lyase adding GTPphosphoenolpyruvate forming | GTP + Oxaloacetate → CO2 + GDP + Phosphoenolpyruvate | c0bf | 4.1.1.32 | fig|6666666.1032887.peg.351 | -
rxn00499_c0bf: (S)-Lactate:NAD+ oxidoreductase | NAD + L-Lactate ⇌ NADH + Pyruvate + H+ | c0bf | 1.1.1.27 | fig|6666666.1032887.peg.116 or fig|6666666.1032887.peg.116 | -
rxn00011_c0bf: pyruvate thiamin diphosphate acetaldehydetransferase decarboxylating | Pyruvate + TPP + H+ → 2-Hydroxyethyl-ThPP + CO2 | c0bf | 1.2.4.1, 2.2.1.6, 4.1.1.1 | (fig|6666666.1032887.peg.34 or fig|6666666.1032887.peg.3628) and (fig|6666666.1032887.peg.3627 or fig|6666666.1032887.peg.3624) | -
rxn00747_c0bf: D glyceraldehyde 3 phosphate aldose ketose isomerase | Glyceraldehyde3-phosphate ⇌ Glycerone-phosphate | c0bf | 5.3.1.1 | fig|6666666.1032887.peg.3741 | -
rxn00705_c0bf: D-Glucose-1-phosphate:D-glucose-1-phosphate 6-phosphotransferase | 2 H+ + 2 Glucose-1-phosphate ⇌ alpha-D-glucose-1,6-biphosphate + D-Glucose | c0bf | 2.7.1.41 | fig|6666666.1032887.peg.2509 or fig|6666666.1032887.peg.4022 | -
rxn01171_c0bf: D glucose 1 epimerase | D-Glucose ⇌ beta-D-Glucose | c0bf | 5.1.3.3 | fig|6666666.1032887.peg.2123 | -
rxn01169_c0bf: ATP beta D glucose 6 phosphotransferase | ATP + beta-D-Glucose ⇌ ADP + H+ + beta-D-Glucose 6-phosphate | c0bf | 2.7.1.1, 2.7.1.2 | fig|6666666.1032887.peg.3243 | -
rxn02380_c0bf: beta-D-Glucose 6-phosphate ketol-isomerase | beta-D-Glucose 6-phosphate ⇌ D-fructose-6-phosphate | c0bf | 5.3.1.9 | fig|6666666.1032887.peg.1136 | -
rxn01977_c0bf: alpha-D-Glucose 6-phosphate ketol-isomerase | D-glucose-6-phosphate ⇌ beta-D-Glucose 6-phosphate | c0bf | 5.1.3.15, 5.3.1.9 | fig|6666666.1032887.peg.1136 | -
rxn06231_c0bf: Protein-N(pai)-phosphohistidine:sugar N(pai)-phosphotransferase | D-Glucose + Protein N-pros-phosphohistidine → Protein histidine + D-glucose-6-phosphate | c0bf | 2.7.1.69 | - | -
rxn00704_c0bf: alpha-D-Glucose 1-phosphate 1,6-phosphomutase | Glucose-1-phosphate ⇌ D-glucose-6-phosphate | c0bf | 5.4.2.2, 5.4.2.5 | fig|6666666.1032887.peg.650 | -
rxn39360_c0bf: protein-N(pi)-phosphohistidine:D-glucose 6-phosphotransferase | D-Glucose + Protein N-pros-phosphohistidine ⇌ 6-O-phosphonato-alpha-D-glucopyranose + Protein histidine | c0bf | - | - | -
rxn01106_c0bf: 2-Phospho-D-glycerate 2,3-phosphomutase | 2-Phospho-D-glycerate ⇌ 3-Phosphoglycerate | c0bf | 5.4.2.1, 5.4.2.11, 5.4.2.12 | fig|6666666.1032887.peg.311 | -
rxn00543_c0bf: Ethanol:NAD+ oxidoreductase | Ethanol + NAD ⇌ NADH + H+ + Acetaldehyde | c0bf | 1.1.1.1, 1.1.1.71 | fig|6666666.1032887.peg.3597 or fig|6666666.1032887.peg.578 or fig|6666666.1032887.peg.578 or fig|6666666.1032887.peg.3597 | -
rxn00506_c0bf: Acetaldehyde:NAD+ oxidoreductase | H2O + NAD + Acetaldehyde → NADH + Acetate + 2 H+ | c0bf | 1.2.1.3, 1.2.1.5 | fig|6666666.1032887.peg.4136 | -

Genes: fig|6666666.1104739.peg.712, fig|6666666.1104739.peg.146, fig|6666666.1104739.peg.550, fig|6666666.1104739.peg.1931, fig|6666666.1104739.peg.590, fig|6666666.1104739.peg.391, fig|6666666.1104739.peg.390, fig|6666666.1104739.peg.888, fig|6666666.1104739.peg.953, fig|6666666.1104739.peg.1572, fig|6666666.1104739.peg.1573, fig|6666666.1104739.peg.113, fig|6666666.1104739.peg.905, fig|6666666.1104739.peg.131, fig|6666666.1032887.peg.2972, fig|6666666.1032887.peg.351, fig|6666666.1032887.peg.3053, fig|6666666.1032887.peg.3739, fig|6666666.1032887.peg.4136, fig|6666666.1032887.peg.1136, fig|6666666.1032887.peg.116, fig|6666666.1032887.peg.3741, fig|6666666.1032887.peg.3243, fig|6666666.1032887.peg.2509, fig|6666666.1032887.peg.4022, fig|6666666.1032887.peg.3740, fig|6666666.1032887.peg.2595, fig|6666666.1032887.peg.311, fig|6666666.1032887.peg.3597, fig|6666666.1032887.peg.578, fig|6666666.1032887.peg.34, fig|6666666.1032887.peg.3628, fig|6666666.1032887.peg.3627, fig|6666666.1032887.peg.3624, fig|6666666.1032887.peg.2130, fig|6666666.1032887.peg.2827, fig|6666666.1032887.peg.650, fig|6666666.1032887.peg.2123